Pathway: Peptidoglycan biosynthesis - Aquimarina sp. AD10
KEGG pathway aqd00550
Organism: Aquimarina sp. AD10 (Prokaryotes > Bacteria > Bacteroidota > Aquimarina)
Derived from the reference map by orthology, which does not show that the pathway is active here.
Only part of this genome's gene assignments is listed here.
Class: Metabolism > Glycan biosynthesis and metabolism

## Reactions
- UDP-N-acetyl-alpha-D-glucosamine => UDP-N-acetyl-3-(1-carboxyvinyl)-D-glucosamine. Phosphoenolpyruvate + UDP-N-acetyl-alpha-D-glucosamine <=> UDP-N-acetyl-3-(1-carboxyvinyl)-D-glucosamine + Orthophosphate (R00660, EC 2.5.1.7). Catalysed by UDP-N-acetylglucosamine 1-carboxyvinyltransferase: murA (D1816_06370).
- UDP-N-acetylmuramoyl-L-alanyl-gamma-D-glutamyl-L-lysine + D-Alanyl-D-alanine => UDPMurNAc(oyl-L-Ala-D-gamma-Glu-L-Lys-D-Ala-D-Ala). ATP + UDP-N-acetylmuramoyl-L-alanyl-gamma-D-glutamyl-L-lysine + D-Alanyl-D-alanine <=> ADP + Orthophosphate + UDPMurNAc(oyl-L-Ala-D-gamma-Glu-L-Lys-D-Ala-D-Ala) (R04573, EC 6.3.2.10). Catalysed by UDP-N-acetylmuramoyl-tripeptide--D-alanyl-D-alanine ligase: murF (D1816_21795).
- MurAc(oyl-L-Ala-D-gamma-Glu-L-Lys-D-Ala-D-Ala)-diphospho-undecaprenol => Undecaprenyl-diphospho-N-acetylmuramoyl-(N-acetylglucosamine)-L-alanyl-gamma-D-glutamyl-L-lysyl-D-alanyl-D-alanine. MurAc(oyl-L-Ala-D-gamma-Glu-L-Lys-D-Ala-D-Ala)-diphospho-undecaprenol + UDP-N-acetyl-alpha-D-glucosamine <=> Undecaprenyl-diphospho-N-acetylmuramoyl-(N-acetylglucosamine)-L-alanyl-gamma-D-glutamyl-L-lysyl-D-alanyl-D-alanine + UDP (R05662, EC 2.4.1.227). Catalysed by UDP-N-acetylglucosamine--N-acetylmuramyl-(pentapeptide) pyrophosphoryl-undecaprenol N-acetylglucosamine transferase: murG (D1816_11525).
- UDP-N-acetylmuramoyl-L-alanyl-gamma-D-glutamyl-meso-2,6-diaminopimelate + D-Alanyl-D-alanine => UDP-N-acetylmuramoyl-L-alanyl-D-glutamyl-6-carboxy-L-lysyl-D-alanyl-D-alanine. ATP + UDP-N-acetylmuramoyl-L-alanyl-gamma-D-glutamyl-meso-2,6-diaminopimelate + D-Alanyl-D-alanine <=> ADP + Orthophosphate + UDP-N-acetylmuramoyl-L-alanyl-D-glutamyl-6-carboxy-L-lysyl-D-alanyl-D-alanine (R04617, EC 6.3.2.10). Catalysed by UDP-N-acetylmuramoyl-tripeptide--D-alanyl-D-alanine ligase: murF.
- Undecaprenyl-diphospho-N-acetylmuramoyl-L-alanyl-D-glutamyl-meso-2,6-diaminopimeloyl-D-alanyl-D-alanine => Undecaprenyl-diphospho-N-acetylmuramoyl-(N-acetylglucosamine)-L-alanyl-D-glutamyl-meso-2,6-diaminopimeloyl-D-alanyl-D-alanine. Undecaprenyl-diphospho-N-acetylmuramoyl-L-alanyl-D-glutamyl-meso-2,6-diaminopimeloyl-D-alanyl-D-alanine + UDP-N-acetyl-alpha-D-glucosamine <=> Undecaprenyl-diphospho-N-acetylmuramoyl-(N-acetylglucosamine)-L-alanyl-D-glutamyl-meso-2,6-diaminopimeloyl-D-alanyl-D-alanine + UDP (R05032, EC 2.4.1.227). Catalysed by UDP-N-acetylglucosamine--N-acetylmuramyl-(pentapeptide) pyrophosphoryl-undecaprenol N-acetylglucosamine transferase: murG.
- di-trans,poly-cis-Undecaprenyl diphosphate => di-trans,poly-cis-Undecaprenyl phosphate. di-trans,poly-cis-Undecaprenyl diphosphate + H2O <=> di-trans,poly-cis-Undecaprenyl phosphate + Orthophosphate (R05627, EC 3.6.1.27). Catalysed by undecaprenyl-diphosphatase: D1816_18300; undecaprenyl-diphosphatase: D1816_24080.

## Other genes on the map
- D1816_11550: PASTA domain-containing protein [K03587; EC 3.4.16.4]
- D1816_11530: cell division protein FtsW [K03588; EC 2.4.99.28]
- D1816_24085: penicillin-binding protein [K05366; EC 2.4.99.28, 3.4.16.4]
- pbpC (D1816_14505): penicillin-binding protein 1C [K05367; EC 2.4.99.28]
- mrdA (D1816_13355): penicillin-binding protein 2 [K05515; EC 3.4.16.4]
- D1816_13360: rod shape-determining protein RodA [K05837; EC 2.4.99.28]
